Pyruvate metabolism in Aggregatibacter aphrophilus
Subsystem of KBase model GCF_001262035.1, a genome-scale metabolic model of Aggregatibacter aphrophilus. It holds 11 reactions and 15 genes.
The model file names no subsystems; reactions are grouped by the subsystem or pathway that their identifiers have in BiGG, VMH, KEGG or MetaCyc, so a group may be only a fragment of its pathway.

- Phosphate + Oxaloacetate + H+ <-> H2O + CO2 + Phosphoenolpyruvate in the cytosol. phosphate:oxaloacetate carboxy-lyase (adding phosphate;phosphoenolpyruvate-forming) (EC 4.1.1.31), encoded by ADJ80_RS08565. KEGG R00345.
- Oxaloacetate + H+ -> CO2 + Pyruvate in the cytosol. oxaloacetate carboxy-lyase (pyruvate-forming) (EC 1.1.1.38, 1.1.1.40, 4.1.1.112), encoded by ADJ80_RS08240 or ADJ80_RS08245 or ADJ80_RS08250. KEGG R00217.
- 2 Cytochrome c3+ + D-Lactate <-> Pyruvate + 2 H+ + 2 Cytochrome c2+ in the cytosol. (R)-Lactate:ferricytochrome-c 2-oxidoreductase (EC 1.1.2.4), encoded by ADJ80_RS10835 and ADJ80_RS07135. KEGG R00197.
- NAD + D-Lactate <-> NADH + Pyruvate + H+ in the cytosol. (R)-Lactate:NAD+ oxidoreductase (EC 1.1.1.28), encoded by ADJ80_RS10835 and ADJ80_RS07135. KEGG R00704.
- 2 Cytochrome c3+ + L-Lactate <-> Pyruvate + 2 H+ + 2 Cytochrome c2+ in the cytosol. (S)-Lactate:ferricytochrome-c 2-oxidoreductase (EC 1.1.2.3), encoded by ADJ80_RS02750. KEGG R00196.
- Acetyl-CoA + Formate <-> CoA + Pyruvate in the cytosol. Acetyl-CoA:formate C-acetyltransferase (EC 2.3.1.54), encoded by (ADJ80_RS05085 and ADJ80_RS05030) or ADJ80_RS05095. KEGG R00212.
- NAD + L-Malate -> NADH + CO2 + Pyruvate in the cytosol. (S)-malate:NAD+ oxidoreductase (decarboxylating) (EC 1.1.1.38, 1.1.1.39), encoded by ADJ80_RS09215. KEGG R00214.
- H2O + Acetylphosphate -> Phosphate + Acetate + H+ in the cytosol. Acetyl phosphate phosphohydrolase (EC 3.6.1.7), encoded by ADJ80_RS06505. KEGG R00317.
- NADP + L-Malate -> NADPH + CO2 + Pyruvate in the cytosol. (S)-Malate:NADP+ oxidoreductase(oxaloacetate-decarboxylating) (EC 1.1.1.40), encoded by ADJ80_RS04635. KEGG R00216.
- H2O + (R)-S-Lactoylglutathione -> GSH + H+ + D-Lactate in the cytosol. (R)-S-Lactoylglutathione hydrolase (EC 3.1.2.6), encoded by ADJ80_RS06575. KEGG R01736.
- (R)-S-Lactoylglutathione <-> GSH + 2-Oxopropanal in the cytosol. (R)-S-Lactoylglutathione methylglyoxal-lyase (isomerizing) (EC 4.4.1.5), encoded by ADJ80_RS10685. KEGG R02530.